A KEGG organism pathway
Organism: Betaproteobacteria bacterium UKL13-2 (Prokaryotes > Bacteria > Betaproteobacteria > unclassified Betaproteobacteria)
Derived from the reference map by orthology, which does not show that the pathway is active here.

## Reactions
Sulfate <=> Adenylyl sulfate. ATP + Sulfate <=> Diphosphate + Adenylyl sulfate (R00529, EC 2.7.7.4). Catalysed by sulfate adenylyltransferase subunit 1: AEM42_10550; sulfate adenylyltransferase subunit 2: AEM42_10555.
Adenylyl sulfate => 3'-Phosphoadenylyl sulfate. ATP + Adenylyl sulfate <=> ADP + 3'-Phosphoadenylyl sulfate (R00509, EC 2.7.1.25). Catalysed by adenylylsulfate kinase: AEM42_12805.
Thiosulfate => Sulfate. Thiosulfate + 5 H2O + 8 Ferricytochrome c <=> 2 Sulfate + 8 Ferrocytochrome c + 10 H+ (R10151). Catalysed by L-cysteine S-thiosulfotransferase: AEM42_01640.

## Other genes on the map
AEM42_09895: hypothetical protein [K15553]
AEM42_09900: ABC transporter permease [K15554]
AEM42_09905: hypothetical protein [K15555; EC 7.6.2.14]

## Compounds on the reference map, across all species
Acetate; Succinate; 3'-Phosphoadenylyl sulfate; Adenosine 3',5'-bisphosphate; Sulfate; L-Serine; Acetaldehyde; Sulfur; Sulfite; L-Cysteine; L-Homocysteine; Adenylyl sulfate; Taurine; L-Homoserine; Hydrogen sulfide; Thiosulfate; Methanethiol; Dimethyl sulfide; O-Acetyl-L-serine; O-Succinyl-L-homoserine; Trithionate; Tetrathionate; 2-(Methylthio)ethanesulfonate; S,S-Dimethyl-beta-propiothetin; 3-(Methylthio)propanoate; Dimethyl sulfone; Dimethyl sulfoxide; Methanesulfonic acid; Alkanesulfonate; S-Sulfanylglutathione; Polysulfide; 3-(Methylthio)propanoyl-CoA; 3-(Methylthio)acryloyl-CoA; Protein-trisulfide

This pathway is Sulfur metabolism - Betaproteobacteria bacterium UKL13-2.
KEGG pathway beb00920
Class: Metabolism > Energy metabolism

Sulfur is an essential element for life and the metabolism of organic sulfur compounds plays an important role in the global sulfur cycle. Sulfur occurs in various oxidation states ranging from +6 in sulfate to -2 in sulfide (H2S). Sulfate reduction can occur in both an energy consuming assimilatory pathway and an energy producing dissimilatory pathway. The assimilatory pathway, which is found in a wide range of organisms, produces reduced sulfur compounds for the biosynthesis of S-containing amino acids and does not lead to direct excretion of sulfide. In the dissimilatory pathway, which is restricted to obligatory anaerobic bacterial and archaeal lineages, sulfate (or sulfur) is the terminal electron acceptor of the respiratory chain producing large quantities of inorganic sulfide. Both pathways start from the activation of sulfate by reaction with ATP to form adenylyl sulfate (APS). In the assimilatory pathway APS is converted to 3'-phosphoadenylyl sulfate (PAPS) and then reduced to sulfite, and sulfite is further reduced to sulfide by the assimilatory sulfite reductase. In the dissimilatory pathway APS is directly reduced to sulfite, and sulfite is further reduced to sulfide by the dissimilatory sulfite reductase. The capacity for oxidation of sulfur is quite widespread among bacteria and archaea, comprising phototrophs and chemolithoautotrophs. The SOX (sulfur-oxidation) system is a well-known sulfur oxidation pathway and is found in both photosynthetic and non-photosynthetic sulfur-oxidizing bacteria. Green sulfur bacteria and purple sulfur bacteria carry out anoxygenic photosynthesis with reduced sulfur compounds such as sulfide and elemental sulfur, as well as thiosulfate (in some species with the SOX system), as the electron donor for photoautotrophic growth. In some chemolithoautotrophic sulfur oxidizers (such as Thiobacillus denitrificans), it has been suggested that dissimilatory sulfur reduction enzymes operate in the reverse direction, forming a sulfur oxidation pathway from sulfite to APS and then to sulfate.

## Modules complete in this genome
Sulfur oxidation, SOX system, thiosulfate => sulfate (M00595)
Sulfide oxidation, sulfide => sulfur (M00985)

## Related pathways
Glycine, serine and threonine metabolism; Cysteine and methionine metabolism; Methane metabolism; Carbon fixation pathways in prokaryotes
